HealthyGEM (ssbio/Alveolar-Macrophage): Beta oxidation of phytanic acid (peroxisomal)
Organism: Homo sapiens
16 reactions and 12 genes.

1. Phytanate:CoA ligase (AMP-forming), EC 6.2.1.24, 6.2.1.3
   ATP + CoA + phytanic acid => AMP + phytanoyl-CoA + PPi  (cytosol)
   Genes: SLC27A2
   Evidence: PMID 11356164

2. Phytanate:CoA ligase (AMP-forming), EC 6.2.1.24
   ATP + CoA + phytanic acid => AMP + phytanoyl-CoA + PPi  (peroxisome)
   Genes: SLC27A2
   Evidence: PMID 11356164, 10198260, 11591435

3. phytanoyl-CoA, 2-oxoglutarate:oxygen oxidoreductase (2-hydroxylating), EC 1.14.11.18
   AKG + O2 + phytanoyl-CoA => 2-hydroxyphytanoyl-CoA + CO2 + succinate  (peroxisome)
   Genes: PHYH
   Evidence: PMID 8954107, 16186124, 11555634

4. MAR03493, EC 6.2.1.-
   ATP + CoA + pristanic acid => (2R)-pristanoyl-CoA + AMP + PPi  (peroxisome)
   Genes: SLC27A2
   Evidence: PMID 11356164, 10198260

5. MAR03491, EC 5.1.99.4
   (2R)-pristanoyl-CoA <=> (2S)-pristanoyl-CoA  (peroxisome)
   Genes: AMACR
   Evidence: PMID 11060344, 11060359, 7649182

6. MAR03498, EC 1.3.3.6
   (2S)-pristanoyl-CoA + FAD => FADH2 + trans-2,3-dehydropristanoyl-CoA  (peroxisome)
   Genes: ACOX3 or ACOX1
   Evidence: PMID 11356164, 9271077, 8387517, 8943006, 15599942

7. MAR03501, EC 4.2.1.17
   H2O + trans-2,3-dehydropristanoyl-CoA => 3-hydroxypristanoyl-CoA  (peroxisome)
   Genes: HADHA and EHHADH and ECI1 and ECI2
   Evidence: PMID 11060359, 16385454, 8902629, 9089413

8. MAR03503, EC 1.1.1.35, 1.1.1.211
   3-hydroxypristanoyl-CoA + NAD+ => 3-ketopristanoyl-CoA + H+ + NADH  (peroxisome)
   Genes: ACAA1 and EHHADH and HSD17B4
   Evidence: PMID 11060359, 16385454, 8902629, 9089413

9. MAR03506, EC 1.3.3.6
   4,8,12-trimethyltridecanoyl-CoA + FAD => (4R,8R,12R)-trimethyl-(2E)-tridecenoyl-CoA + FADH2  (peroxisome)
   Genes: ACOX3 or ACOX1
   Evidence: PMID 11356164, 9271077, 9469587

10. MAR03508, EC 4.2.1.17
   (4R,8R,12R)-trimethyl-(2E)-tridecenoyl-CoA + H2O => 3(R)-hydroxy-(4R,8R,12R)-trimethyl-tridecanoyl-CoA  (peroxisome)
   Genes: HADHA and EHHADH and ECI1 and ECI2
   Evidence: PMID 11060359

11. MAR03509, EC 1.1.1.35, 1.1.1.211
   3(R)-hydroxy-(4R,8R,12R)-trimethyl-tridecanoyl-CoA + NAD+ => 3-oxo-(4R,8R,12R)-trimethyl-tridecanoyl-CoA + H+ + NADH  (peroxisome)
   Genes: ACAA1 and EHHADH and HSD17B4
   Evidence: PMID 11060359

12. MAR03510, EC 2.3.1.16
   3-oxo-(4R,8R,12R)-trimethyl-tridecanoyl-CoA + CoA => (2R,6R,10R)-trimethyl-hendecanoyl-CoA + acetyl-CoA  (peroxisome)
   Genes: ACAA1 and MYO5B
   Evidence: PMID 11060359

13. MAR03511, EC 5.1.99.4
   (2R,6R,10R)-trimethyl-hendecanoyl-CoA => (2S,6R,10R)-trimethyl-hendecanoyl-CoA  (peroxisome)
   Genes: AMACR
   Evidence: PMID 11060359

14. MAR03512, EC 1.3.3.6
   (2S,6R,10R)-trimethyl-hendecanoyl-CoA + FAD => (2S,6R,10R)-trimethyl-(2E)-hendecenoyl-CoA + FADH2  (peroxisome)
   Genes: ACOX3 or ACOX1
   Evidence: PMID 11356164, 9271077

15. MAR03513, EC 4.2.1.17
   (2S,6R,10R)-trimethyl-(2E)-hendecenoyl-CoA + H2O => 3(R)-hydroxy-(2S,6R,10)-trimethyl-hendecanoyl-CoA  (peroxisome)
   Genes: HADHA and EHHADH and ECI1 and ECI2
   Evidence: PMID 11060359

16. MAR03514, EC 1.1.1.35, 1.1.1.211
   3(R)-hydroxy-(2S,6R,10)-trimethyl-hendecanoyl-CoA + NAD+ => 3-oxo-(2S,6R,10R)-trimethyl-hendecanoyl-CoA + H+ + NADH  (peroxisome)
   Genes: ACAA1 and EHHADH and HSD17B4
   Evidence: PMID 11060359

Genes: SLC27A2, PHYH, AMACR, ACOX3, ACOX1, HADHA, EHHADH, ECI1, ECI2, ACAA1, HSD17B4, MYO5B